A KEGG organism pathway
Organism: Enterobacter cloacae subsp. dissolvens SDM (Prokaryotes > Bacteria > Enterobacteria > Enterobacter)
The steps and any description are KEGG's general ones. This genome's genes are matched to them by orthology.
Only part of this genome's gene assignments is listed here.

Reaction sequence 1:
1. D-Glucose 1-phosphate => dTDP-glucose. dTTP + D-Glucose 1-phosphate <=> Diphosphate + dTDP-glucose (R02328, EC 2.7.7.24). Catalysed by glucose-1-phosphate thymidylyltransferase: A3UG_15115.
2. dTDP-glucose => dTDP-4-oxo-6-deoxy-D-glucose. dTDP-glucose <=> dTDP-4-oxo-6-deoxy-D-glucose + H2O (R06513, EC 4.2.1.46). Catalysed by dTDP-glucose 4,6-dehydratase: A3UG_15125.
3. dTDP-4-oxo-6-deoxy-D-glucose <=> dTDP-4-dehydro-beta-L-rhamnose (R06514, EC 5.1.3.13). Catalysed by dTDP-4-dehydrorhamnose 3,5-epimerase: A3UG_15110.
4. dTDP-4-dehydro-beta-L-rhamnose => dTDP-L-rhamnose. dTDP-L-rhamnose + NADP+ <=> dTDP-4-dehydro-beta-L-rhamnose + NADPH + H+ (R02777, EC 1.1.1.133). Catalysed by dTDP-4-dehydrorhamnose reductase: A3UG_15120.

Name of this pathway: Polyketide sugar unit biosynthesis - Enterobacter cloacae subsp. dissolvens SDM
KEGG pathway enl00523
Class: Metabolism > Metabolism of terpenoids and polyketides

Modules complete in this genome:
dTDP-L-Rha biosynthesis, Glc-1P => dTDP-L-Rha (M00793)
